GSMM_BcAH187_C3 (1) (jplfaria/play): Alanine and Aspartate Metabolism
Organism: an organism or community that the file does not name
8 reactions and 16 genes.
The model file names no subsystems; reactions are grouped by the subsystem or pathway that their identifiers have in BiGG, VMH, KEGG or MetaCyc, so a group may be only a fragment of its pathway.

1. Alanine racemase (ALAR), EC 5.1.1.1
   L-Alanine ⇌ D-Alanine  (cytosol)
   Genes: G_WP_000054188_1 or G_WP_000390601_1

2. L-alanine transaminase (ALATA_L), EC 2.6.1.2
   2-Oxoglutarate + L-Alanine ⇌ L-Glutamate + Pyruvate  (cytosol)
   Genes: G_WP_000222667_1 or G_WP_000439404_1 or G_WP_000808515_1

3. Aspartate transaminase (ASPTA), EC 2.6.1.1
   2-Oxoglutarate + L-Aspartate ⇌ L-Glutamate + Oxaloacetate  (cytosol)
   Genes: G_WP_000138243_1 or G_WP_000222667_1 or G_WP_000761548_1 or G_WP_000964408_1

4. L-asparaginase (ASNN), EC 3.5.1.38
   L-Asparagine + H2O → L-Aspartate + Ammonium  (cytosol)
   Genes: G_WP_000722306_1 or G_WP_000822022_1

5. Asparagine synthase (glutamine-hydrolysing) (ASNS1), EC 6.3.5.4
   L-Aspartate + ATP + L-Glutamine + H2O → AMP + L-Asparagine + L-Glutamate + H+ + Diphosphate  (cytosol)
   Genes: G_WP_000333816_1 or G_WP_000333977_1 or G_WP_000406889_1

6. Asparagine synthetase (ASNS2), EC 6.3.1.1
   L-Aspartate + ATP + Ammonium → AMP + L-Asparagine + H+ + Diphosphate  (cytosol)
   Genes: G_WP_000284910_1

7. L-aspartate oxidase (ASPO1), EC 1.4.3.2
   L-Aspartate + H2O + O2 → Hydrogen peroxide + Ammonium + Oxaloacetate  (cytosol)
   Genes: G_WP_001138550_1

8. L-aspartase (ASPT), EC 4.3.1.1
   L-Aspartate → Fumarate + Ammonium  (cytosol)
   Genes: G_WP_001251914_1